Transport reactions in Homo sapiens (part 17 of 23)
Subsystem of blankName (saracardoso/Metabolic_Models), a genome-scale metabolic model of Homo sapiens. It holds 4034 reactions and 586 genes.

2919. Transport of ArgGluPro, Extracellular (MAR10754)
   H+ [extracellular] + Arginyl-Glutamyl-Proline [extracellular] → H+ [cytosol] + Arginyl-Glutamyl-Proline [cytosol]
   Genes: SLC15A1 or SLC15A2 Closed in the default model.

2920. Transport of ArgGlyGly, Extracellular (MAR10755)
   H+ [extracellular] + Arginyl-Glycyl-Glycine [extracellular] → H+ [cytosol] + Arginyl-Glycyl-Glycine [cytosol]
   Genes: SLC15A1 or SLC15A2 Closed in the default model.

2921. Transport of ArgHisThr, Extracellular (MAR10756)
   H+ [extracellular] + Arginyl-Histidyl-Threonine [extracellular] → H+ [cytosol] + Arginyl-Histidyl-Threonine [cytosol]
   Genes: SLC15A1 or SLC15A2 Closed in the default model.

2922. Transport of ArgLeuPhe, Extracellular (MAR10757)
   H+ [extracellular] + Arginyl-Leucyl-Phenylalanine [extracellular] → H+ [cytosol] + Arginyl-Leucyl-Phenylalanine [cytosol]
   Genes: SLC15A1 or SLC15A2 Closed in the default model.

2923. Transport of ArgLysAsp, Extracellular (MAR10758)
   H+ [extracellular] + Arginyl-Lysyl-Aspartate [extracellular] → H+ [cytosol] + Arginyl-Lysyl-Aspartate [cytosol]
   Genes: SLC15A1 or SLC15A2 Closed in the default model.

2924. Transport of ArgPheArg, Extracellular (MAR10759)
   H+ [extracellular] + Arginyl-Phenylalanine-Arginine [extracellular] → H+ [cytosol] + Arginyl-Phenylalanine-Arginine [cytosol]
   Genes: SLC15A1 or SLC15A2 Closed in the default model.

2925. Transport of ArgProMet, Extracellular (MAR10760)
   H+ [extracellular] + Arginyl-Prolyl-Methionine [extracellular] → H+ [cytosol] + Arginyl-Prolyl-Methionine [cytosol]
   Genes: SLC15A1 or SLC15A2 Closed in the default model.

2926. Transport of ArgProThr, Extracellular (MAR10761)
   H+ [extracellular] + Arginyl-Prolyl-Threonine [extracellular] → H+ [cytosol] + Arginyl-Prolyl-Threonine [cytosol]
   Genes: SLC15A1 or SLC15A2 Closed in the default model.

2927. Transport of ArgSerSer, Extracellular (MAR10762)
   H+ [extracellular] + Arginyl-Seryl-Serine [extracellular] → H+ [cytosol] + Arginyl-Seryl-Serine [cytosol]
   Genes: SLC15A1 or SLC15A2 Closed in the default model.

2928. Transport of ArgtyrVal, Extracellular (MAR10763)
   H+ [extracellular] + Argtyrval [extracellular] → H+ [cytosol] + Argtyrval [cytosol]
   Genes: SLC15A1 or SLC15A2 Closed in the default model.

2929. Transport of ArgValCys, Extracellular (MAR10764)
   H+ [extracellular] + Arginyl-Valyl-Cysteine [extracellular] → H+ [cytosol] + Arginyl-Valyl-Cysteine [cytosol]
   Genes: SLC15A1 or SLC15A2 Closed in the default model.

2930. Transport of ArgValTrp, Extracellular (MAR10765)
   H+ [extracellular] + Arginyl-Valyl-Tryptophan [extracellular] → H+ [cytosol] + Arginyl-Valyl-Tryptophan [cytosol]
   Genes: SLC15A1 or SLC15A2 Closed in the default model.

2931. Transport of AsnAsnArg, Extracellular (MAR10766)
   H+ [extracellular] + Asparaginyl-Asparaginyl-Arginine [extracellular] → H+ [cytosol] + Asparaginyl-Asparaginyl-Arginine [cytosol]
   Genes: SLC15A1 or SLC15A2 Closed in the default model.

2932. Transport of AsnCysCys, Extracellular (MAR10767)
   H+ [extracellular] + Asparaginyl-Cysteinyl-Cysteine [extracellular] → H+ [cytosol] + Asparaginyl-Cysteinyl-Cysteine [cytosol]
   Genes: SLC15A1 or SLC15A2 Closed in the default model.

2933. Transport of AsnMetPro, Extracellular (MAR10768)
   H+ [extracellular] + Asparaginyl-Methionyl-Proline [extracellular] → H+ [cytosol] + Asparaginyl-Methionyl-Proline [cytosol]
   Genes: SLC15A1 or SLC15A2 Closed in the default model.

2934. Transport of AsnPheAsp, Extracellular (MAR10769)
   H+ [extracellular] + Asparaginyl-Phenylalanyl-Aspartate [extracellular] → H+ [cytosol] + Asparaginyl-Phenylalanyl-Aspartate [cytosol]
   Genes: SLC15A1 or SLC15A2 Closed in the default model.

2935. Transport of AsnPheCys, Extracellular (MAR10770)
   H+ [extracellular] + Asparaginyl-Phenylalanyl-Cysteine [extracellular] → H+ [cytosol] + Asparaginyl-Phenylalanyl-Cysteine [cytosol]
   Genes: SLC15A1 or SLC15A2 Closed in the default model.

2936. Transport of AsntyrGly, Extracellular (MAR10771)
   H+ [extracellular] + Asparaginyl-Tyrosyl-Glycine [extracellular] → H+ [cytosol] + Asparaginyl-Tyrosyl-Glycine [cytosol]
   Genes: SLC15A1 or SLC15A2 Closed in the default model.

2937. Transport of AsntyrPhe, Extracellular (MAR10772)
   H+ [extracellular] + Asparaginyl-Tyrosyl-Phenylalanine [extracellular] → H+ [cytosol] + Asparaginyl-Tyrosyl-Phenylalanine [cytosol]
   Genes: SLC15A1 or SLC15A2 Closed in the default model.

2938. Transport of AsntyrThr, Extracellular (MAR10773)
   H+ [extracellular] + Asparaginyl-Tyrosyl-Threonine [extracellular] → H+ [cytosol] + Asparaginyl-Tyrosyl-Threonine [cytosol]
   Genes: SLC15A1 or SLC15A2 Closed in the default model.

2939. Transport of AspAlaArg, Extracellular (MAR10774)
   H+ [extracellular] + Asparaginyl-Alanyl-Arginine [extracellular] → H+ [cytosol] + Asparaginyl-Alanyl-Arginine [cytosol]
   Genes: SLC15A1 or SLC15A2 Closed in the default model.

2940. Transport of AspAsnGlu, Extracellular (MAR10775)
   H+ [extracellular] + Aspartyl-Asparaginyl-Glutamate [extracellular] → H+ [cytosol] + Aspartyl-Asparaginyl-Glutamate [cytosol]
   Genes: SLC15A1 or SLC15A2 Closed in the default model.

2941. Transport of AspGlu, Extracellular (MAR10776)
   H+ [extracellular] + Aspartyl-Glutamate [extracellular] → H+ [cytosol] + Aspartyl-Glutamate [cytosol]
   Genes: SLC15A1 or SLC15A2 Closed in the default model.

2942. Transport of AspGluPro, Extracellular (MAR10777)
   H+ [extracellular] + Aspartyl-Glutamyl-Proline [extracellular] → H+ [cytosol] + Aspartyl-Glutamyl-Proline [cytosol]
   Genes: SLC15A1 or SLC15A2 Closed in the default model.

2943. Transport of AspGluTrp, Extracellular (MAR10778)
   H+ [extracellular] + Aspartyl-Glutamyl-Tryptophan [extracellular] → H+ [cytosol] + Aspartyl-Glutamyl-Tryptophan [cytosol]
   Genes: SLC15A1 or SLC15A2 Closed in the default model.

2944. Transport of AspHisCys, Extracellular (MAR10779)
   H+ [extracellular] + Aspartyl-Histidyl-Cysteine [extracellular] → H+ [cytosol] + Aspartyl-Histidyl-Cysteine [cytosol]
   Genes: SLC15A1 or SLC15A2 Closed in the default model.

2945. Transport of AspHisPro, Extracellular (MAR10780)
   H+ [extracellular] + Aspartyl-Histidyl-Proline [extracellular] → H+ [cytosol] + Aspartyl-Histidyl-Proline [cytosol]
   Genes: SLC15A1 or SLC15A2 Closed in the default model.

2946. Transport of AspLysGlu, Extracellular (MAR10781)
   H+ [extracellular] + Aspartyl-Lysyl-Glutamate [extracellular] → H+ [cytosol] + Aspartyl-Lysyl-Glutamate [cytosol]
   Genes: SLC15A1 or SLC15A2 Closed in the default model.

2947. Transport of AspLysHis, Extracellular (MAR10782)
   H+ [extracellular] + Aspartyl-Lysyl-Histidine [extracellular] → H+ [cytosol] + Aspartyl-Lysyl-Histidine [cytosol]
   Genes: SLC15A1 or SLC15A2 Closed in the default model.

2948. Transport of AspMetAsp, Extracellular (MAR10783)
   H+ [extracellular] + Aspartyl-Methionyl-Aspartate [extracellular] → H+ [cytosol] + Aspartyl-Methionyl-Aspartate [cytosol]
   Genes: SLC15A1 or SLC15A2 Closed in the default model.

2949. Transport of AspProLys, Extracellular (MAR10784)
   H+ [extracellular] + Aspartyl-Prolyl-Lysine [extracellular] → H+ [cytosol] + Aspartyl-Prolyl-Lysine [cytosol]
   Genes: SLC15A1 or SLC15A2 Closed in the default model.

2950. Transport of AspValAsn, Extracellular (MAR10785)
   H+ [extracellular] + Aspartyl-Valyl-Asparagine [extracellular] → H+ [cytosol] + Aspartyl-Valyl-Asparagine [cytosol]
   Genes: SLC15A1 or SLC15A2 Closed in the default model.

2951. Transport of CysAsnMet, Extracellular (MAR10786)
   H+ [extracellular] + Cystyl-Asparaginyl-Methionine [extracellular] → H+ [cytosol] + Cystyl-Asparaginyl-Methionine [cytosol]
   Genes: SLC15A1 or SLC15A2 Closed in the default model.

2952. Transport of CysAspPhe, Extracellular (MAR10787)
   H+ [extracellular] + Cystyl-Aspartyl-Phenylalanine [extracellular] → H+ [cytosol] + Cystyl-Aspartyl-Phenylalanine [cytosol]
   Genes: SLC15A1 or SLC15A2 Closed in the default model.

2953. Transport of CysCys, Extracellular (MAR10788)
   H+ [extracellular] + Cystyl-Cysteine [extracellular] → H+ [cytosol] + Cystyl-Cysteine [cytosol]
   Genes: SLC15A1 or SLC15A2 Closed in the default model.

2954. Transport of CysGlnMet, Extracellular (MAR10789)
   H+ [extracellular] + Cystyl-Glutaminyl-Methionine [extracellular] → H+ [cytosol] + Cystyl-Glutaminyl-Methionine [cytosol]
   Genes: SLC15A1 or SLC15A2 Closed in the default model.

2955. Transport of CysGluHis, Extracellular (MAR10790)
   H+ [extracellular] + Cystyl-Glutamyl-Histidine [extracellular] → H+ [cytosol] + Cystyl-Glutamyl-Histidine [cytosol]
   Genes: SLC15A1 or SLC15A2 Closed in the default model.

2956. Transport of CysGluTrp, Extracellular (MAR10791)
   H+ [extracellular] + Cystyl-Glutamyl-Tryptophan [extracellular] → H+ [cytosol] + Cystyl-Glutamyl-Tryptophan [cytosol]
   Genes: SLC15A1 or SLC15A2 Closed in the default model.

2957. Transport of CysLeuThr, Extracellular (MAR10792)
   H+ [extracellular] + Cystyl-Leucyl-Threonine [extracellular] → H+ [cytosol] + Cystyl-Leucyl-Threonine [cytosol]
   Genes: SLC15A1 or SLC15A2 Closed in the default model.

2958. Transport of CysSerMet, Extracellular (MAR10793)
   H+ [extracellular] + Cystyl-Seryl-Methionine [extracellular] → H+ [cytosol] + Cystyl-Seryl-Methionine [cytosol]
   Genes: SLC15A1 or SLC15A2 Closed in the default model.

2959. Transport of CystyrAsn, Extracellular (MAR10794)
   H+ [extracellular] + Cystyl-Tyrosyl-Asparagine [extracellular] → H+ [cytosol] + Cystyl-Tyrosyl-Asparagine [cytosol]
   Genes: SLC15A1 or SLC15A2 Closed in the default model.

2960. Transport of GlnAsnGln, Extracellular (MAR10795)
   H+ [extracellular] + Glutaminyl-Asparaginyl-Glutamine [extracellular] → H+ [cytosol] + Glutaminyl-Asparaginyl-Glutamine [cytosol]
   Genes: SLC15A1 or SLC15A2 Closed in the default model.

2961. Transport of GlnHisHis, Extracellular (MAR10796)
   H+ [extracellular] + Glutaminyl-Histidyl-Histidine [extracellular] → H+ [cytosol] + Glutaminyl-Histidyl-Histidine [cytosol]
   Genes: SLC15A1 or SLC15A2 Closed in the default model.

2962. Transport of GlnHisLys, Extracellular (MAR10797)
   H+ [extracellular] + Glutaminyl-Histidyl-Lysine [extracellular] → H+ [cytosol] + Glutaminyl-Histidyl-Lysine [cytosol]
   Genes: SLC15A1 or SLC15A2 Closed in the default model.

2963. Transport of GlnLysLys, Extracellular (MAR10798)
   H+ [extracellular] + Glutaminyl-Lysyl-Lysine [extracellular] → H+ [cytosol] + Glutaminyl-Lysyl-Lysine [cytosol]
   Genes: SLC15A1 or SLC15A2 Closed in the default model.

2964. Transport of GlnLysTrp, Extracellular (MAR10799)
   H+ [extracellular] + Glutaminyl-Lysyl-Tryptophan [extracellular] → H+ [cytosol] + Glutaminyl-Lysyl-Tryptophan [cytosol]
   Genes: SLC15A1 or SLC15A2 Closed in the default model.

2965. Transport of GlnProGlu, Extracellular (MAR10800)
   H+ [extracellular] + Glutaminyl-Prolyl-Glutamate [extracellular] → H+ [cytosol] + Glutaminyl-Prolyl-Glutamate [cytosol]
   Genes: SLC15A1 or SLC15A2 Closed in the default model.

2966. Transport of GlnTrpGlu, Extracellular (MAR10801)
   H+ [extracellular] + Glutaminyl-Tryptophanyl-Glutamate [extracellular] → H+ [cytosol] + Glutaminyl-Tryptophanyl-Glutamate [cytosol]
   Genes: SLC15A1 or SLC15A2 Closed in the default model.

2967. Transport of GlntyrLeu, Extracellular (MAR10802)
   H+ [extracellular] + Glutaminyl-Tyrosyl-Leucine [extracellular] → H+ [cytosol] + Glutaminyl-Tyrosyl-Leucine [cytosol]
   Genes: SLC15A1 or SLC15A2 Closed in the default model.

2968. Transport of GluArgLeu, Extracellular (MAR10803)
   H+ [extracellular] + Glutaminyl-Arginyl-Leucine [extracellular] → H+ [cytosol] + Glutaminyl-Arginyl-Leucine [cytosol]
   Genes: SLC15A1 or SLC15A2 Closed in the default model.

2969. Transport of GluAsnLeu, Extracellular (MAR10804)
   H+ [extracellular] + Glutaminyl-Asparaginyl-Leucine [extracellular] → H+ [cytosol] + Glutaminyl-Asparaginyl-Leucine [cytosol]
   Genes: SLC15A1 or SLC15A2 Closed in the default model.

2970. Transport of GluGlu, Extracellular (MAR10805)
   H+ [extracellular] + Glutamyl-Glutamate [extracellular] → H+ [cytosol] + Glutamyl-Glutamate [cytosol]
   Genes: SLC15A1 or SLC15A2 Closed in the default model.

2971. Transport of GluIleLys, Extracellular (MAR10806)
   H+ [extracellular] + Glutamyl-Isoleucyl-Lysine [extracellular] → H+ [cytosol] + Glutamyl-Isoleucyl-Lysine [cytosol]
   Genes: SLC15A1 or SLC15A2 Closed in the default model.

2972. Transport of GluLeu, Extracellular (MAR10807)
   H+ [extracellular] + Glutamyl-Leucine [extracellular] → H+ [cytosol] + Glutamyl-Leucine [cytosol]
   Genes: SLC15A1 or SLC15A2 Closed in the default model.

2973. Transport of GluMet, Extracellular (MAR10808)
   H+ [extracellular] + Glutamyl-Methionine [extracellular] → H+ [cytosol] + Glutamyl-Methionine [cytosol]
   Genes: SLC15A1 or SLC15A2 Closed in the default model.

2974. Transport of GluMetHis, Extracellular (MAR10809)
   H+ [extracellular] + Glutamyl-Methioninyl-Histidine [extracellular] → H+ [cytosol] + Glutamyl-Methioninyl-Histidine [cytosol]
   Genes: SLC15A1 or SLC15A2 Closed in the default model.

2975. Transport of GluThr, Extracellular (MAR10810)
   H+ [extracellular] + Glutamyl-Threonine [extracellular] → H+ [cytosol] + Glutamyl-Threonine [cytosol]
   Genes: SLC15A1 or SLC15A2 Closed in the default model.

2976. Transport of GluThrLys, Extracellular (MAR10811)
   H+ [extracellular] + Glutamyl-Threonyl-Lysine [extracellular] → H+ [cytosol] + Glutamyl-Threonyl-Lysine [cytosol]
   Genes: SLC15A1 or SLC15A2 Closed in the default model.

2977. Transport of GluTrpAla, Extracellular (MAR10812)
   H+ [extracellular] + Glutamyl-Tryptophanyl-Alanine [extracellular] → H+ [cytosol] + Glutamyl-Tryptophanyl-Alanine [cytosol]
   Genes: SLC15A1 or SLC15A2 Closed in the default model.

2978. Transport of GlyHisAsn, Extracellular (MAR10813)
   H+ [extracellular] + Glycyl-Histidyl-Asparagine [extracellular] → H+ [cytosol] + Glycyl-Histidyl-Asparagine [cytosol]
   Genes: SLC15A1 or SLC15A2 Closed in the default model.

2979. Transport of GlyHisLys, Extracellular (MAR10814)
   H+ [extracellular] + Glycyl-Histidyl-Lysine [extracellular] → H+ [cytosol] + Glycyl-Histidyl-Lysine [cytosol]
   Genes: SLC15A1 or SLC15A2 Closed in the default model.

2980. Transport of GlyLysCys, Extracellular (MAR10815)
   H+ [extracellular] + Glycyl-Lysyl-Cysteine [extracellular] → H+ [cytosol] + Glycyl-Lysyl-Cysteine [cytosol]
   Genes: SLC15A1 or SLC15A2 Closed in the default model.

2981. Transport of GlyLysPhe, Extracellular (MAR10816)
   H+ [extracellular] + Glycyl-Lysyl-Phenylalanine [extracellular] → H+ [cytosol] + Glycyl-Lysyl-Phenylalanine [cytosol]
   Genes: SLC15A1 or SLC15A2 Closed in the default model.

2982. Transport of GlytyrLys, Extracellular (MAR10817)
   H+ [extracellular] + Glycyl-Tyrosyl-Lysine [extracellular] → H+ [cytosol] + Glycyl-Tyrosyl-Lysine [cytosol]
   Genes: SLC15A1 or SLC15A2 Closed in the default model.

2983. Transport of GlyValHis, Extracellular (MAR10818)
   H+ [extracellular] + Glycyl-Valyl-Histidine [extracellular] → H+ [cytosol] + Glycyl-Valyl-Histidine [cytosol]
   Genes: SLC15A1 or SLC15A2 Closed in the default model.

2984. Transport of HisArgCys, Extracellular (MAR10819)
   H+ [extracellular] + Histidyl-Arginyl-Cysteine [extracellular] → H+ [cytosol] + Histidyl-Arginyl-Cysteine [cytosol]
   Genes: SLC15A1 or SLC15A2 Closed in the default model.

2985. Transport of HisArgSer, Extracellular (MAR10820)
   H+ [extracellular] + Histidyl-Arginyl-Serine [extracellular] → H+ [cytosol] + Histidyl-Arginyl-Serine [cytosol]
   Genes: SLC15A1 or SLC15A2 Closed in the default model.

2986. Transport of HisAsp, Extracellular (MAR10821)
   H+ [extracellular] + Histidyl-Aspartate [extracellular] → H+ [cytosol] + Histidyl-Aspartate [cytosol]
   Genes: SLC15A1 or SLC15A2 Closed in the default model.

2987. Transport of HisCysCys, Extracellular (MAR10822)
   H+ [extracellular] + Histidyl-Cystyl-Cysteine [extracellular] → H+ [cytosol] + Histidyl-Cystyl-Cysteine [cytosol]
   Genes: SLC15A1 or SLC15A2 Closed in the default model.

2988. Transport of HisGlnAla, Extracellular (MAR10823)
   H+ [extracellular] + Histidyl-Glutaminyl-Alanine [extracellular] → H+ [cytosol] + Histidyl-Glutaminyl-Alanine [cytosol]
   Genes: SLC15A1 or SLC15A2 Closed in the default model.

2989. Transport of HisGlu, Extracellular (MAR10824)
   H+ [extracellular] + Histidyl-Glutamate [extracellular] → H+ [cytosol] + Histidyl-Glutamate [cytosol]
   Genes: SLC15A1 or SLC15A2 Closed in the default model.

2990. Transport of HisGluGln, Extracellular (MAR10825)
   H+ [extracellular] + Histidyl-Glutamyl-Glutamine [extracellular] → H+ [cytosol] + Histidyl-Glutamyl-Glutamine [cytosol]
   Genes: SLC15A1 or SLC15A2 Closed in the default model.

2991. Transport of HisGlyLys, Extracellular (MAR10826)
   H+ [extracellular] + Histidyl-Lysyl-Lysine [extracellular] → H+ [cytosol] + Histidyl-Lysyl-Lysine [cytosol]
   Genes: SLC15A1 or SLC15A2 Closed in the default model.

2992. Transport of HisHisLys, Extracellular (MAR10827)
   H+ [extracellular] + Histidyl-Histidyl-Lysine [extracellular] → H+ [cytosol] + Histidyl-Histidyl-Lysine [cytosol]
   Genes: SLC15A1 or SLC15A2 Closed in the default model.

2993. Transport of HisLysAla, Extracellular (MAR10828)
   H+ [extracellular] + Histidyl-Lysyl-Alanine [extracellular] → H+ [cytosol] + Histidyl-Lysyl-Alanine [cytosol]
   Genes: SLC15A1 or SLC15A2 Closed in the default model.

2994. Transport of HisLysGlu, Extracellular (MAR10829)
   H+ [extracellular] + Histidyl-Lysyl-Glutamate [extracellular] → H+ [cytosol] + Histidyl-Lysyl-Glutamate [cytosol]
   Genes: SLC15A1 or SLC15A2 Closed in the default model.

2995. Transport of HisLysIle, Extracellular (MAR10830)
   H+ [extracellular] + Histidyl-Lysyl-Isoleucine [extracellular] → H+ [cytosol] + Histidyl-Lysyl-Isoleucine [cytosol]
   Genes: SLC15A1 or SLC15A2 Closed in the default model.

2996. Transport of HisLysThr, Extracellular (MAR10831)
   H+ [extracellular] + Histidyl-Lysyl-Threonine [extracellular] → H+ [cytosol] + Histidyl-Lysyl-Threonine [cytosol]
   Genes: SLC15A1 or SLC15A2 Closed in the default model.

2997. Transport of HisLysVal, Extracellular (MAR10832)
   H+ [extracellular] + Histidyl-Lysyl-Valine [extracellular] → H+ [cytosol] + Histidyl-Lysyl-Valine [cytosol]
   Genes: SLC15A1 or SLC15A2 Closed in the default model.

2998. Transport of HisMet, Extracellular (MAR10833)
   H+ [extracellular] + Histidyl-Methionine [extracellular] → H+ [cytosol] + Histidyl-Methionine [cytosol]
   Genes: SLC15A1 or SLC15A2 Closed in the default model.

2999. Transport of HisMetGln, Extracellular (MAR10834)
   H+ [extracellular] + Histidyl-Methionyl-Glutamine [extracellular] → H+ [cytosol] + Histidyl-Methionyl-Glutamine [cytosol]
   Genes: SLC15A1 or SLC15A2 Closed in the default model.

3000. Transport of HisPheArg, Extracellular (MAR10835)
   H+ [extracellular] + Histidyl-Phenylalanyl-Arginine [extracellular] → H+ [cytosol] + Histidyl-Phenylalanyl-Arginine [cytosol]
   Genes: SLC15A1 or SLC15A2 Closed in the default model.

3001. Transport of HisProLys, Extracellular (MAR10836)
   H+ [extracellular] + Histidyl-Prolyl-Lysine [extracellular] → H+ [cytosol] + Histidyl-Prolyl-Lysine [cytosol]
   Genes: SLC15A1 or SLC15A2 Closed in the default model.

3002. Transport of HisTrpHis, Extracellular (MAR10837)
   H+ [extracellular] + Histidyl-Tryptophanyl-Histidine [extracellular] → H+ [cytosol] + Histidyl-Tryptophanyl-Histidine [cytosol]
   Genes: SLC15A1 or SLC15A2 Closed in the default model.

3003. Transport of IleArgIle, Extracellular (MAR10838)
   H+ [extracellular] + Isoleucyl-Arginyl-Isoleucine [extracellular] → H+ [cytosol] + Isoleucyl-Arginyl-Isoleucine [cytosol]
   Genes: SLC15A1 or SLC15A2 Closed in the default model.

3004. Transport of IleAsnHis, Extracellular (MAR10839)
   H+ [extracellular] + Isoleucyl-Asparaginyl-Histidine [extracellular] → H+ [cytosol] + Isoleucyl-Asparaginyl-Histidine [cytosol]
   Genes: SLC15A1 or SLC15A2 Closed in the default model.

3005. Transport of IleAsp, Extracellular (MAR10840)
   H+ [extracellular] + Isolecyl-Aspartate [extracellular] → H+ [cytosol] + Isolecyl-Aspartate [cytosol]
   Genes: SLC15A1 or SLC15A2 Closed in the default model.

3006. Transport of IleGlnGlu, Extracellular (MAR10841)
   H+ [extracellular] + Isolecyl-Glutaminyl-Glutamate [extracellular] → H+ [cytosol] + Isolecyl-Glutaminyl-Glutamate [cytosol]
   Genes: SLC15A1 or SLC15A2 Closed in the default model.

3007. Transport of IleGlyArg, Extracellular (MAR10842)
   H+ [extracellular] + Isolecyl-Glycyl-Arginine [extracellular] → H+ [cytosol] + Isolecyl-Glycyl-Arginine [cytosol]
   Genes: SLC15A1 or SLC15A2 Closed in the default model.

3008. Transport of IleProLys, Extracellular (MAR10843)
   H+ [extracellular] + Isolecyl-Prolyl-Lysine [extracellular] → H+ [cytosol] + Isolecyl-Prolyl-Lysine [cytosol]
   Genes: SLC15A1 or SLC15A2 Closed in the default model.

3009. Transport of IleSerArg, Extracellular (MAR10844)
   H+ [extracellular] + Isolecyl-Seryl-Arginine [extracellular] → H+ [cytosol] + Isolecyl-Seryl-Arginine [cytosol]
   Genes: SLC15A1 or SLC15A2 Closed in the default model.

3010. Transport of IleTrptyr, Extracellular (MAR10845)
   H+ [extracellular] + Isolecyl-Tryptophanyl-Tyrosine [extracellular] → H+ [cytosol] + Isolecyl-Tryptophanyl-Tyrosine [cytosol]
   Genes: SLC15A1 or SLC15A2 Closed in the default model.

3011. Transport of LeuAlaArg, Extracellular (MAR10846)
   H+ [extracellular] + Leucyl-Alanyl-Arginine [extracellular] → H+ [cytosol] + Leucyl-Alanyl-Arginine [cytosol]
   Genes: SLC15A1 or SLC15A2 Closed in the default model.

3012. Transport of LeuAsnAsp, Extracellular (MAR10847)
   H+ [extracellular] + Leucyl-Asparaginyl-Aspartate [extracellular] → H+ [cytosol] + Leucyl-Asparaginyl-Aspartate [cytosol]
   Genes: SLC15A1 or SLC15A2 Closed in the default model.

3013. Transport of LeuAspLys, Extracellular (MAR10848)
   H+ [extracellular] + Leucyl-Aspartyl-Lysine [extracellular] → H+ [cytosol] + Leucyl-Aspartyl-Lysine [cytosol]
   Genes: SLC15A1 or SLC15A2 Closed in the default model.

3014. Transport of LeuLeuTrp, Extracellular (MAR10849)
   H+ [extracellular] + Leucyl-Leucyl-Tryptophan [extracellular] → H+ [cytosol] + Leucyl-Leucyl-Tryptophan [cytosol]
   Genes: SLC15A1 or SLC15A2 Closed in the default model.

3015. Transport of LeuPro, Extracellular (MAR10850)
   H+ [extracellular] + Leucyl-Proline [extracellular] → H+ [cytosol] + Leucyl-Proline [cytosol]
   Genes: SLC15A1 or SLC15A2 Closed in the default model.

3016. Transport of LeuProArg, Extracellular (MAR10851)
   H+ [extracellular] + Leucyl-Prolyl-Arginine [extracellular] → H+ [cytosol] + Leucyl-Prolyl-Arginine [cytosol]
   Genes: SLC15A1 or SLC15A2 Closed in the default model.

3017. Transport of LeuSerTrp, Extracellular (MAR10852)
   H+ [extracellular] + Leucyl-Seryl-Tryptophan [extracellular] → H+ [cytosol] + Leucyl-Seryl-Tryptophan [cytosol]
   Genes: SLC15A1 or SLC15A2 Closed in the default model.

3018. Transport of LeuTrp, Extracellular (MAR10853)
   H+ [extracellular] + Leucyl-Tryptophan [extracellular] → H+ [cytosol] + Leucyl-Tryptophan [cytosol]
   Genes: SLC15A1 or SLC15A2 Closed in the default model.

3019. Transport of LeuTrpArg, Extracellular (MAR10854)
   H+ [extracellular] + Leucyl-Tryptophanyl-Arginine [extracellular] → H+ [cytosol] + Leucyl-Tryptophanyl-Arginine [cytosol]
   Genes: SLC15A1 or SLC15A2 Closed in the default model.

3020. Transport of Leutyrtyr, Extracellular (MAR10855)
   H+ [extracellular] + Leucyl-Tyrosyl-Tyrosine [extracellular] → H+ [cytosol] + Leucyl-Tyrosyl-Tyrosine [cytosol]
   Genes: SLC15A1 or SLC15A2 Closed in the default model.

3021. Transport of LeuVal, Extracellular (MAR10856)
   H+ [extracellular] + Leucyl-Valine [extracellular] → H+ [cytosol] + Leucyl-Valine [cytosol]
   Genes: SLC15A1 or SLC15A2 Closed in the default model.

3022. Transport of LysArgLeu, Extracellular (MAR10857)
   H+ [extracellular] + Lysyl-Arginyl-Leucine [extracellular] → H+ [cytosol] + Lysyl-Arginyl-Leucine [cytosol]
   Genes: SLC15A1 or SLC15A2 Closed in the default model.

3023. Transport of LysCysHis, Extracellular (MAR10858)
   H+ [extracellular] + Lysyl-Cysteinyl-Histidine [extracellular] → H+ [cytosol] + Lysyl-Cysteinyl-Histidine [cytosol]
   Genes: SLC15A1 or SLC15A2 Closed in the default model.

3024. Transport of LysGlnPhe, Extracellular (MAR10859)
   H+ [extracellular] + Lysyl-Glutaminyl-Phenylalanine [extracellular] → H+ [cytosol] + Lysyl-Glutaminyl-Phenylalanine [cytosol]
   Genes: SLC15A1 or SLC15A2 Closed in the default model.

3025. Transport of LysGluGlu, Extracellular (MAR10860)
   H+ [extracellular] + Lysyl-Glutamyl-Glutamate [extracellular] → H+ [cytosol] + Lysyl-Glutamyl-Glutamate [cytosol]
   Genes: SLC15A1 or SLC15A2 Closed in the default model.

3026. Transport of LysLysLys, Extracellular (MAR10861)
   H+ [extracellular] + Lysyl-Lysyl-Lysine [extracellular] → H+ [cytosol] + Lysyl-Lysyl-Lysine [cytosol]
   Genes: SLC15A1 or SLC15A2 Closed in the default model.

3027. Transport of LysPheIle, Extracellular (MAR10862)
   H+ [extracellular] + Lysyl-Phenylalanyl-Isoleucine [extracellular] → H+ [cytosol] + Lysyl-Phenylalanyl-Isoleucine [cytosol]
   Genes: SLC15A1 or SLC15A2 Closed in the default model.

3028. Transport of LysTrpArg, Extracellular (MAR10863)
   H+ [extracellular] + Lysyl-Tryptophanyl-Arginine [extracellular] → H+ [cytosol] + Lysyl-Tryptophanyl-Arginine [cytosol]
   Genes: SLC15A1 or SLC15A2 Closed in the default model.

3029. Transport of LystyrIle, Extracellular (MAR10864)
   H+ [extracellular] + Lysyl-Tyrosyl-Isoleucine [extracellular] → H+ [cytosol] + Lysyl-Tyrosyl-Isoleucine [cytosol]
   Genes: SLC15A1 or SLC15A2 Closed in the default model.

3030. Transport of LysValPhe, Extracellular (MAR10865)
   H+ [extracellular] + Lysyl-Valyl-Phenylalanine [extracellular] → H+ [cytosol] + Lysyl-Valyl-Phenylalanine [cytosol]
   Genes: SLC15A1 or SLC15A2 Closed in the default model.

3031. Transport of LysValTrp, Extracellular (MAR10866)
   H+ [extracellular] + Lysyl-Valyl-Tryptophan [extracellular] → H+ [cytosol] + Lysyl-Valyl-Tryptophan [cytosol]
   Genes: SLC15A1 or SLC15A2 Closed in the default model.

3032. Transport of MetArgLeu, Extracellular (MAR10867)
   H+ [extracellular] + Methionyl-Arginyl-Leucine [extracellular] → H+ [cytosol] + Methionyl-Arginyl-Leucine [cytosol]
   Genes: SLC15A1 or SLC15A2 Closed in the default model.

3033. Transport of MetAsntyr, Extracellular (MAR10868)
   H+ [extracellular] + Methionyl-Asparaginyl-Tyrosine [extracellular] → H+ [cytosol] + Methionyl-Asparaginyl-Tyrosine [cytosol]
   Genes: SLC15A1 or SLC15A2 Closed in the default model.

3034. Transport of MetGlntyr, Extracellular (MAR10869)
   H+ [extracellular] + Methionyl-Glutaminyl-Tyrosine [extracellular] → H+ [cytosol] + Methionyl-Glutaminyl-Tyrosine [cytosol]
   Genes: SLC15A1 or SLC15A2 Closed in the default model.

3035. Transport of MetGlyArg, Extracellular (MAR10870)
   H+ [extracellular] + Methionyl-Glycyl-Arginine [extracellular] → H+ [cytosol] + Methionyl-Glycyl-Arginine [cytosol]
   Genes: SLC15A1 or SLC15A2 Closed in the default model.

3036. Transport of MetHisLys, Extracellular (MAR10871)
   H+ [extracellular] + Methionyl-Histidyl-Lysine [extracellular] → H+ [cytosol] + Methionyl-Histidyl-Lysine [cytosol]
   Genes: SLC15A1 or SLC15A2 Closed in the default model.

3037. Transport of MetMetIle, Extracellular (MAR10872)
   H+ [extracellular] + Methionyl-Methionyl-Isoleucine [extracellular] → H+ [cytosol] + Methionyl-Methionyl-Isoleucine [cytosol]
   Genes: SLC15A1 or SLC15A2 Closed in the default model.

3038. Transport of MetPheArg, Extracellular (MAR10873)
   H+ [extracellular] + Methionyl-Phenylalanyl-Arginine [extracellular] → H+ [cytosol] + Methionyl-Phenylalanyl-Arginine [cytosol]
   Genes: SLC15A1 or SLC15A2 Closed in the default model.

3039. Transport of MetTrpPhe, Extracellular (MAR10874)
   H+ [extracellular] + Methionyl-Tryptophanyl-Phenylalanine [extracellular] → H+ [cytosol] + Methionyl-Tryptophanyl-Phenylalanine [cytosol]
   Genes: SLC15A1 or SLC15A2 Closed in the default model.

3040. Transport of PheAsnMet, Extracellular (MAR10875)
   H+ [extracellular] + Phenylalanyl-Asparaginyl-Methionine [extracellular] → H+ [cytosol] + Phenylalanyl-Asparaginyl-Methionine [cytosol]
   Genes: SLC15A1 or SLC15A2 Closed in the default model.

3041. Transport of PheAsp, Extracellular (MAR10876)
   H+ [extracellular] + Phenylalanyl-Aspartate [extracellular] → H+ [cytosol] + Phenylalanyl-Aspartate [cytosol]
   Genes: SLC15A1 or SLC15A2 Closed in the default model.

3042. Transport of PheGlnPhe, Extracellular (MAR10877)
   H+ [extracellular] + Phenylalanyl-Glutaminyl-Phenylalanine [extracellular] → H+ [cytosol] + Phenylalanyl-Glutaminyl-Phenylalanine [cytosol]
   Genes: SLC15A1 or SLC15A2 Closed in the default model.

3043. Transport of PheLeu, Extracellular (MAR10878)
   H+ [extracellular] + Phenylalanyl-Leucine [extracellular] → H+ [cytosol] + Phenylalanyl-Leucine [cytosol]
   Genes: SLC15A1 or SLC15A2 Closed in the default model.

3044. Transport of PheLeuAsp, Extracellular (MAR10879)
   H+ [extracellular] + Phenylalanyl-Leucyl-Aspartate [extracellular] → H+ [cytosol] + Phenylalanyl-Leucyl-Aspartate [cytosol]
   Genes: SLC15A1 or SLC15A2 Closed in the default model.

3045. Transport of PheLeuHis, Extracellular (MAR10880)
   H+ [extracellular] + Phenylalanyl-Leucyl-Histidine [extracellular] → H+ [cytosol] + Phenylalanyl-Leucyl-Histidine [cytosol]
   Genes: SLC15A1 or SLC15A2 Closed in the default model.

3046. Transport of PheLysAla, Extracellular (MAR10881)
   H+ [extracellular] + Phenylalanyl-Lysyl-Alanine [extracellular] → H+ [cytosol] + Phenylalanyl-Lysyl-Alanine [cytosol]
   Genes: SLC15A1 or SLC15A2 Closed in the default model.

3047. Transport of PheLysPro, Extracellular (MAR10882)
   H+ [extracellular] + Phenylalanyl-Lysyl-Proline [extracellular] → H+ [cytosol] + Phenylalanyl-Lysyl-Proline [cytosol]
   Genes: SLC15A1 or SLC15A2 Closed in the default model.

3048. Transport of PhePhe, Extracellular (MAR10883)
   H+ [extracellular] + Phenylalanyl-Phenylalanine [extracellular] → H+ [cytosol] + Phenylalanyl-Phenylalanine [cytosol]
   Genes: SLC15A1 or SLC15A2 Closed in the default model.

3049. Transport of PhePheAsn, Extracellular (MAR10884)
   H+ [extracellular] + Phenylalanyl-Phenylalaninyl-Asparagine [extracellular] → H+ [cytosol] + Phenylalanyl-Phenylalaninyl-Asparagine [cytosol]
   Genes: SLC15A1 or SLC15A2 Closed in the default model.

3050. Transport of PhePheThr, Extracellular (MAR10885)
   H+ [extracellular] + Phenylalanyl-Phenylalaninyl-Threonine [extracellular] → H+ [cytosol] + Phenylalanyl-Phenylalaninyl-Threonine [cytosol]
   Genes: SLC15A1 or SLC15A2 Closed in the default model.

3051. Transport of PheProArg, Extracellular (MAR10886)
   H+ [extracellular] + Phenylalanyl-Prolyl-Arginine [extracellular] → H+ [cytosol] + Phenylalanyl-Prolyl-Arginine [cytosol]
   Genes: SLC15A1 or SLC15A2 Closed in the default model.

3052. Transport of PheSerTrp, Extracellular (MAR10887)
   H+ [extracellular] + Phenylalanyl-Seryl-Tryptophan [extracellular] → H+ [cytosol] + Phenylalanyl-Seryl-Tryptophan [cytosol]
   Genes: SLC15A1 or SLC15A2 Closed in the default model.

3053. Transport of PheThrLys, Extracellular (MAR10888)
   H+ [extracellular] + Phenylalanyl-Threonyl-Lysine [extracellular] → H+ [cytosol] + Phenylalanyl-Threonyl-Lysine [cytosol]
   Genes: SLC15A1 or SLC15A2 Closed in the default model.

3054. Transport of PheTrpLeu, Extracellular (MAR10889)
   H+ [extracellular] + Phenylalanyl-Tryptophanyl-Leucine [extracellular] → H+ [cytosol] + Phenylalanyl-Tryptophanyl-Leucine [cytosol]
   Genes: SLC15A1 or SLC15A2 Closed in the default model.

3055. Transport of Phetyr, Extracellular (MAR10890)
   H+ [extracellular] + Phenylalanyl-Tyrosine [extracellular] → H+ [cytosol] + Phenylalanyl-Tyrosine [cytosol]
   Genes: SLC15A1 or SLC15A2 Closed in the default model.

3056. Transport of PhetyrGln, Extracellular (MAR10891)
   H+ [extracellular] + Phenylalanyl-Tyrosinyl-Glutamine [extracellular] → H+ [cytosol] + Phenylalanyl-Tyrosinyl-Glutamine [cytosol]
   Genes: SLC15A1 or SLC15A2 Closed in the default model.

3057. Transport of PhetyrLys, Extracellular (MAR10892)
   H+ [extracellular] + Phenylalanyl-Tyrosinyl-Lysine [extracellular] → H+ [cytosol] + Phenylalanyl-Tyrosinyl-Lysine [cytosol]
   Genes: SLC15A1 or SLC15A2 Closed in the default model.

3058. Transport of ProArgAsp, Extracellular (MAR10893)
   H+ [extracellular] + Prolyl-Arginyl-Aspartate [extracellular] → H+ [cytosol] + Prolyl-Arginyl-Aspartate [cytosol]
   Genes: SLC15A1 or SLC15A2 Closed in the default model.

3059. Transport of ProArgCys, Extracellular (MAR10894)
   H+ [extracellular] + Prolyl-Arginyl-Cysteine [extracellular] → H+ [cytosol] + Prolyl-Arginyl-Cysteine [cytosol]
   Genes: SLC15A1 or SLC15A2 Closed in the default model.

3060. Transport of ProAsnCys, Extracellular (MAR10895)
   H+ [extracellular] + Prolyl-Asparaginyl-Cysteine [extracellular] → H+ [cytosol] + Prolyl-Asparaginyl-Cysteine [cytosol]
   Genes: SLC15A1 or SLC15A2 Closed in the default model.

3061. Transport of ProCys, Extracellular (MAR10896)
   H+ [extracellular] + Prolyl-Cysteine [extracellular] → H+ [cytosol] + Prolyl-Cysteine [cytosol]
   Genes: SLC15A1 or SLC15A2 Closed in the default model.

3062. Transport of ProGlnPro, Extracellular (MAR10897)
   H+ [extracellular] + Prolyl-Glutaminyl-Proline [extracellular] → H+ [cytosol] + Prolyl-Glutaminyl-Proline [cytosol]
   Genes: SLC15A1 or SLC15A2 Closed in the default model.

3063. Transport of ProGluLys, Extracellular (MAR10898)
   H+ [extracellular] + Prolyl-Glutamatsyl-Lysine [extracellular] → H+ [cytosol] + Prolyl-Glutamatsyl-Lysine [cytosol]
   Genes: SLC15A1 or SLC15A2 Closed in the default model.

3064. Transport of ProHis, Extracellular (MAR10899)
   H+ [extracellular] + Prolyl-Histidine [extracellular] → H+ [cytosol] + Prolyl-Histidine [cytosol]
   Genes: SLC15A1 or SLC15A2 Closed in the default model.

3065. Transport of ProHistyr, Extracellular (MAR10900)
   H+ [extracellular] + Prolyl-Histidyl-Tyrosine [extracellular] → H+ [cytosol] + Prolyl-Histidyl-Tyrosine [cytosol]
   Genes: SLC15A1 or SLC15A2 Closed in the default model.

3066. Transport of ProLeuArg, Extracellular (MAR10901)
   H+ [extracellular] + Prolyl-Leucyl-Arginine [extracellular] → H+ [cytosol] + Prolyl-Leucyl-Arginine [cytosol]
   Genes: SLC15A1 or SLC15A2 Closed in the default model.

3067. Transport of ProLysPro, Extracellular (MAR10902)
   H+ [extracellular] + Prolyl-Lysyl-Proline [extracellular] → H+ [cytosol] + Prolyl-Lysyl-Proline [cytosol]
   Genes: SLC15A1 or SLC15A2 Closed in the default model.

3068. Transport of ProPhe, Extracellular (MAR10903)
   H+ [extracellular] + Prolyl-Phenylalanine [extracellular] → H+ [cytosol] + Prolyl-Phenylalanine [cytosol]
   Genes: SLC15A1 or SLC15A2 Closed in the default model.

3069. Transport of ProProArg, Extracellular (MAR10904)
   H+ [extracellular] + Prolyl-Prolyl-Arginine [extracellular] → H+ [cytosol] + Prolyl-Prolyl-Arginine [cytosol]
   Genes: SLC15A1 or SLC15A2 Closed in the default model.

3070. Transport of ProProPro, Extracellular (MAR10905)
   H+ [extracellular] + Prolyl-Prolyl-Proline [extracellular] → H+ [cytosol] + Prolyl-Prolyl-Proline [cytosol]
   Genes: SLC15A1 or SLC15A2 Closed in the default model.

3071. Transport of ProTrpLys, Extracellular (MAR10906)
   H+ [extracellular] + Prolyl-Tryptophanyl-Lysine [extracellular] → H+ [cytosol] + Prolyl-Tryptophanyl-Lysine [cytosol]
   Genes: SLC15A1 or SLC15A2 Closed in the default model.

3072. Transport of ProTrpThr, Extracellular (MAR10907)
   H+ [extracellular] + Prolyl-Tryptophanyl-Threonine [extracellular] → H+ [cytosol] + Prolyl-Tryptophanyl-Threonine [cytosol]
   Genes: SLC15A1 or SLC15A2 Closed in the default model.

3073. Transport of ProValGln, Extracellular (MAR10908)
   H+ [extracellular] + Prolyl-Valyl-Glutamine [extracellular] → H+ [cytosol] + Prolyl-Valyl-Glutamine [cytosol]
   Genes: SLC15A1 or SLC15A2 Closed in the default model.

3074. Transport of SerArgAla, Extracellular (MAR10909)
   H+ [extracellular] + Seryl-Arginyl-Alanine [extracellular] → H+ [cytosol] + Seryl-Arginyl-Alanine [cytosol]
   Genes: SLC15A1 or SLC15A2 Closed in the default model.

3075. Transport of SerArgTrp, Extracellular (MAR10910)
   H+ [extracellular] + Seryl-Arginyl-Tryptophan [extracellular] → H+ [cytosol] + Seryl-Arginyl-Tryptophan [cytosol]
   Genes: SLC15A1 or SLC15A2 Closed in the default model.

3076. Transport of SerCysArg, Extracellular (MAR10911)
   H+ [extracellular] + Seryl-Cysteinyl-Arginine [extracellular] → H+ [cytosol] + Seryl-Cysteinyl-Arginine [cytosol]
   Genes: SLC15A1 or SLC15A2 Closed in the default model.

3077. Transport of SerGlyGlu, Extracellular (MAR10912)
   H+ [extracellular] + Seryl-Glycyl-Glutamate [extracellular] → H+ [cytosol] + Seryl-Glycyl-Glutamate [cytosol]
   Genes: SLC15A1 or SLC15A2 Closed in the default model.